Path2Models BMID000000141453: Pentose and glucuronate interconversions
Organism: Mycobacterium leprae (strain Br4923)
3 reactions and 5 genes.
The model assigns no subsystems; reactions are grouped by the KEGG pathway of their KEGG reaction, so a group may be only a fragment of its pathway. Arrows are two-way because the pipeline did not curate directions.

1. D-Ribulose-5-phosphate 3-epimerase, EC 5.1.3.1
   D-xylulose 5-phosphate(2-) <-> D-ribulose 5-phosphate(2-)  (intracellular)
   Genes: MLBr_00554 or MetaCyc_GJP6_566_MONOMER

2. UTP:alpha-D-glucose-1-phosphate uridylyltransferase, EC 2.7.7.9
   H(+) + diphosphate(3-) + UDP-D-glucose(2-) <-> H(+) + UTP (3-) + alpha-D-glucose 1-phosphate(2-)  (intracellular)
   Genes: MLBr_00182 or MetaCyc_GJP6_188_MONOMER

3. 2,5-dioxopentanoate:NADP+ 5-oxidoreductase, EC 1.2.1.-, 1.2.1.26, 1.2.1.3
   H2O + NADP(+) + 2,5-dioxopentanoate <-> 2 H(+) + 2-oxoglutarate + NADPH  (intracellular)
   Genes: MLBr_02639

Genes: MLBr_00554, MetaCyc_GJP6_566_MONOMER, MLBr_00182, MetaCyc_GJP6_188_MONOMER, MLBr_02639